Butirosin and neomycin biosynthesis in Staphylococcus lugdunensis (strain HKU09-01)
Subsystem of Path2Models BMID000000141211, a genome-scale metabolic model of Staphylococcus lugdunensis (strain HKU09-01). It holds 1 reaction and 1 gene.
The model assigns no subsystems; reactions are grouped by the KEGG pathway of their KEGG reaction, so a group may be only a fragment of its pathway. Arrows are two-way because the pipeline did not curate directions.

1. ATP:D-glucose 6-phosphotransferase, EC 2.7.1.1, 2.7.1.2
   H(+) + beta-D-glucose 6-phosphate(2-) + ADP <=> ATP + D-glucopyranose  (intracellular)
   Genes: SLGD_01368